GCF_001421905 (apachecolab/GEM-Generation-Pipeline): Transport, extracellular
Organism: an organism or community that the file does not name
26 reactions and 22 genes.
The model file names no subsystems; reactions are grouped by the subsystem or pathway that their identifiers have in BiGG, VMH, KEGG or MetaCyc, so a group may be only a fragment of its pathway.

1. L arabinitol transport via passive diffusion (ABTt)
   L Arabinitol [extracellular space] <=> L Arabinitol [cytosol]
   MetaNetX MNXR95190

2. Acetaldehyde reversible transport (ACALDt)
   Acetaldehyde [extracellular space] <=> Acetaldehyde [cytosol]
   Genes: none (spontaneous)
   MetaNetX MNXR95212

3. N-acetyl-D-mannosamine transport via PTS (ACMANApts)
   N-Acetyl-D-mannosamine [extracellular space] + Phosphoenolpyruvate [cytosol] => N-Acetyl-D-mannosamine 6-phosphate [cytosol] + Pyruvate [cytosol]
   Genes: WP_019924464.1 and WP_056141847.1
   MetaNetX MNXR95275

4. L arganine reversible transport via proton symport (ARGt2r)
   L-Arginine [extracellular space] + H+ [extracellular space] => L-Arginine [cytosol] + H+ [cytosol]
   Genes: WP_019921243.1
   MetaNetX MNXR95953

5. ARGtiDF (ARGt5r)
   L-Arginine [extracellular space] <=> L-Arginine [cytosol]
   Genes: WP_056138260.1
   Rhea 32143, 32144; MetaNetX MNXR95951

6. CO2 transporter via diffusion (CO2t)
   CO2 [extracellular space] <=> CO2 [cytosol]
   Genes: none (spontaneous)
   MetaNetX MNXR96810

7. Deoxyribose transport via ABC system (DRIBabc)
   ATP [cytosol] + Deoxyribose [extracellular space] + H2O [cytosol] => ADP [cytosol] + Deoxyribose [cytosol] + H+ [cytosol] + Phosphate [cytosol]
   Genes: WP_056137580.1 and WP_056138994.1 and WP_056145537.1
   MetaNetX MNXR97782

8. Iron  II  transport (FE2t)
   Fe2+ [extracellular space] => Fe2+ [cytosol]
   Genes: WP_019924005.1 or WP_229204901.1
   Rhea 28486, 28487; MetaNetX MNXR99505

9. Fructose transport via PEP:Pyr PTS (f6p generating) (FRUpts2)
   D-Fructose [extracellular space] + Phosphoenolpyruvate [cytosol] => D-Fructose 6-phosphate [cytosol] + Pyruvate [cytosol]
   Genes: WP_026637766.1 and WP_056146873.1
   MetaNetX MNXR99662

10. Fumarate transport via proton symport (2 H) (FUMt2_2)
   Fumarate [extracellular space] + 2 H+ [extracellular space] => Fumarate [cytosol] + 2 H+ [cytosol]
   Genes: WP_056147812.1
   Rhea 29331, 29332; MetaNetX MNXR99711

11. D-glucose transport in via proton symport (GLCt2)
   D-Glucose [extracellular space] + H+ [extracellular space] => D-Glucose [cytosol] + H+ [cytosol]
   Genes: WP_056147492.1
   MetaNetX MNXR100238

12. Guanine transport (GUAt)
   Guanine [extracellular space] <=> Guanine [cytosol]
   Genes: WP_056143891.1
   MetaNetX MNXR100465

13. H2O transport via diffusion (H2Ot)
   H2O [extracellular space] <=> H2O [cytosol]
   Genes: none (spontaneous)
   Rhea 29667, 29668; MetaNetX MNXR98641

14. Potassium reversible transport  via proton symport (Kt2r)
   H+ [extracellular space] + Potassium [extracellular space] => H+ [cytosol] + Potassium [cytosol]
   Genes: WP_056146314.1 or WP_229205147.1 or (WP_056146314.1 and WP_229205147.1)
   Rhea 28490, 28491; MetaNetX MNXR100951

15. LYStiDF (LYSt5r)
   L-Lysine [extracellular space] <=> L-Lysine [cytosol]
   Genes: WP_056138260.1
   MetaNetX MNXR101269

16. L lactate reversible transport via proton symport (L_LACt2r)
   H+ [extracellular space] + L-Lactate [extracellular space] => H+ [cytosol] + L-Lactate [cytosol]
   Genes: WP_056138362.1
   Rhea 29415, 29416; MetaNetX MNXR101277

17. Malate transport via proton symport (2 H) (MALt2_2)
   2 H+ [extracellular space] + L-Malate [extracellular space] => 2 H+ [cytosol] + L-Malate [cytosol]
   Genes: WP_056147812.1
   Rhea 29339, 29340; MetaNetX MNXR101370

18. Sodium proton antiporter  HNA is 11 (NAt3_1)
   H+ [extracellular space] + Sodium [cytosol] => H+ [cytosol] + Sodium [extracellular space]
   Genes: WP_056145685.1
   Rhea 29419, 29420; MetaNetX MNXR101803

19. Ornithine transport via diffusion (ORNt)
   Ornithine [extracellular space] <=> Ornithine [cytosol]
   Genes: WP_056138260.1
   MetaNetX MNXR102223

20. Heme transport (PHEMEt)
   Protoheme [extracellular space] <=> Protoheme [cytosol]
   Genes: WP_056146190.1
   MetaNetX MNXR102625

21. Phosphate reversible transport via symport (PIt2r)
   H+ [extracellular space] + Phosphate [extracellular space] => H+ [cytosol] + Phosphate [cytosol]
   Genes: WP_056140320.1
   Rhea 29939, 29940; MetaNetX MNXR102872

22. L proline reversible transport via proton symport (PROt2r)
   H+ [extracellular space] + L-Proline [extracellular space] => H+ [cytosol] + L-Proline [cytosol]
   Genes: WP_056145642.1
   Rhea 28963, 28964; MetaNetX MNXR103211

23. Spermidine transport in via proton antiport (SPMDt3i)
   H+ [extracellular space] + Spermidine [cytosol] => H+ [cytosol] + Spermidine [extracellular space]
   Genes: WP_056139642.1
   Rhea 28735, 28736; MetaNetX MNXR104497

24. Thymine reversible transport via facilated diffusion (THYMt)
   Thymine [extracellular space] <=> Thymine [cytosol]
   Genes: WP_056143891.1
   MetaNetX MNXR104853

25. Uracil transport via facilated diffusion (URAt)
   Uracil [extracellular space] <=> Uracil [cytosol]
   Genes: WP_056143891.1
   Rhea 27318, 27319; MetaNetX MNXR105147

26. D xylose reversible transport (XYLt)
   D-Xylose [extracellular space] <=> D-Xylose [cytosol]
   MetaNetX MNXR105270